One subsystem of GCF_001423925 (apachecolab/GEM-Generation-Pipeline), a genome-scale metabolic model of an organism or community that the file does not name: 21 reactions and 29 genes.
The model file names no subsystems; reactions are grouped by the subsystem or pathway that their identifiers have in BiGG, VMH, KEGG or MetaCyc, so a group may be only a fragment of its pathway.

1. Aspartate carbamoyltransferase, EC 2.1.3.2
   L-Aspartate + Carbamoyl phosphate -> N-Carbamoyl-L-aspartate + H+ + Phosphate  (cytosol)
   Genes: WP_023468788.1 or WP_055966657.1 or WP_055967541.1

2. Dihydroorotase, EC 3.5.2.3
   (S)-Dihydroorotate + H2O <-> N-Carbamoyl-L-aspartate + H+  (cytosol)
   Genes: WP_055966708.1 or WP_055967541.1 or WP_055968657.1

3. CTP synthase (glutamine), EC 6.3.4.2
   ATP + L-Glutamine + H2O + UTP -> ADP + CTP + L-Glutamate + 2 H+ + Phosphate  (cytosol)
   Genes: WP_023469561.1

4. Dihydoorotic acid dehydrogenase  irreversible, EC 1.3.99.11
   (S)-Dihydroorotate + O2 -> Hydrogen peroxide + Orotate  (cytosol)
   Genes: WP_023468783.1 or (WP_023468783.1 and WP_023468784.1)

5. Orotate phosphoribosyltransferase, EC 2.4.2.10
   Orotidine 5'-phosphate + Diphosphate <-> Orotate + 5-Phospho-alpha-D-ribose 1-diphosphate  (cytosol)
   Genes: WP_074668419.1

6. Glutamine phosphoribosyldiphosphate amidotransferase, EC 2.4.2.14
   L-Glutamine + H2O + 5-Phospho-alpha-D-ribose 1-diphosphate -> L-Glutamate + Diphosphate + 5-Phospho-beta-D-ribosylamine  (cytosol)
   Genes: WP_023469885.1

7. Phosphoribosylglycinamide synthase, EC 6.3.4.13
   ATP + Glycine + 5-Phospho-beta-D-ribosylamine <-> ADP + N1-(5-Phospho-D-ribosyl)glycinamide + H+ + Phosphate  (cytosol)
   Genes: WP_055966586.1

8. Phosphoribosylglycinamide formyltransferase, EC 2.1.2.2
   10-Formyltetrahydrofolate + N1-(5-Phospho-D-ribosyl)glycinamide <-> N2-Formyl-N1-(5-phospho-D-ribosyl)glycinamide + H+ + 5,6,7,8-Tetrahydrofolate  (cytosol)
   Genes: WP_023467073.1

9. Phosphoribosylformylglycinamidine synthase, EC 6.3.5.3
   ATP + N2-Formyl-N1-(5-phospho-D-ribosyl)glycinamide + L-Glutamine + H2O -> ADP + 2-(Formamido)-N1-(5-phospho-D-ribosyl)acetamidine + L-Glutamate + 2 H+ + Phosphate  (cytosol)
   Genes: WP_023467069.1

10. Phosphoribosylaminoimidazolecarboxamide formyltransferase, EC 2.1.2.3
   10-Formyltetrahydrofolate + 5-Amino-1-(5-Phospho-D-ribosyl)imidazole-4-carboxamide <-> 5-Formamido-1-(5-phospho-D-ribosyl)imidazole-4-carboxamide + 5,6,7,8-Tetrahydrofolate  (cytosol)
   Genes: WP_035398962.1

11. IMP cyclohydrolase, EC 2.1.2.3, 3.5.4.10
   H2O + IMP <-> 5-Formamido-1-(5-phospho-D-ribosyl)imidazole-4-carboxamide  (cytosol)
   Genes: WP_035398962.1

12. Orotidine-5'-phosphate decarboxylase, EC 4.1.1.23
   H+ + Orotidine 5'-phosphate -> CO2 + UMP  (cytosol)
   Genes: WP_035396734.1

13. Phosphoribosylaminoimidazolesuccinocarboxamide synthase, EC 6.3.2.6
   5-amino-1-(5-phospho-D-ribosyl)imidazole-4-carboxylate + L-Aspartate + ATP -> (S)-2-[5-Amino-1-(5-phospho-D-ribosyl)imidazole-4-carboxamido]succinate + ADP + H+ + Phosphate  (cytosol)
   Genes: WP_023467068.1

14. Adenylosuccinate lyase, EC 4.3.2.2
   (S)-2-[5-Amino-1-(5-phospho-D-ribosyl)imidazole-4-carboxamido]succinate <-> 5-Amino-1-(5-Phospho-D-ribosyl)imidazole-4-carboxamide + Fumarate  (cytosol)
   Genes: WP_055966580.1

15. Adenylsuccinate lyase, EC 4.3.2.2
   N6-(1,2-Dicarboxyethyl)-AMP <-> AMP + Fumarate  (cytosol)
   Genes: WP_055966580.1

16. YUMP synthetase
   Alpha-D-Ribose 5-phosphate + Uracil <-> H2O + Pseudouridine 5 phosphate  (cytosol)
   Genes: (WP_023466653.1 and WP_235515950.1) or (WP_023467688.1 and WP_035396726.1)

17. Adenylosuccinate synthase, EC 6.3.4.4
   L-Aspartate + GTP + IMP -> N6-(1,2-Dicarboxyethyl)-AMP + GDP + 2 H+ + Phosphate  (cytosol)
   Genes: WP_023469845.1

18. Guanylate kinase  GMPdATP, EC 2.7.4.8
   DATP + GMP <-> DADP + GDP  (cytosol)
   Genes: WP_023468286.1 or WP_174316772.1

19. GMP reductase, EC 1.7.1.7
   GMP + 2 H+ + NADPH -> IMP + NADP+ + Ammonium  (cytosol)
   Genes: WP_055968424.1

20. IMP dehydrogenase, EC 1.1.1.205
   H2O + IMP + NAD+ -> H+ + NADH + Xanthosine 5'-phosphate  (cytosol)
   Genes: WP_023467176.1 or WP_023469329.1 or WP_029343029.1

21. GMP synthase, EC 6.3.5.2
   ATP + L-Glutamine + H2O + Xanthosine 5'-phosphate -> AMP + L-Glutamate + GMP + 2 H+ + Diphosphate  (cytosol)
   Genes: WP_051353615.1

Subsystem: Purine and Pyrimidine Biosynthesis